Genome-scale model of Yarrowia lipolytica W29 (yhong075-sketch/iyali26_gem): Inositol phosphate metabolism
Organism: Yarrowia lipolytica
68 reactions and 33 genes.

1. 4PP-IP5 depyrophosphorylation to IP6, EC 3.6.1.52, 2.7.4.24
   H2O + 4-diphospho-1D-myo-inositol pentakisphosphate ⇌ phosphate + myo-inositol hexakisphosphate  (cytoplasm)
   Genes: YALI1_B17927g or COBRAProtein53

2. 5-diphosphoinositol-1,2,3,4,6-pentakisphosphate synthase, EC 2.7.4.21, 2.7.-.-
   myo-inositol hexakisphosphate + ATP → 13 H+_p+1 + ADP + 5-diphospho-1D-myo-inositol pentakisphosphate  (cytoplasm)
   Genes: YALI1_F18897g

3. 5-diphosphoinositol-1,2,3,4,6-pentakisphosphate diphosphohydrolase, EC 3.6.1.52
   H2O + 5-diphospho-1D-myo-inositol pentakisphosphate + 13 H+_p+1 → phosphate + myo-inositol hexakisphosphate  (cytoplasm)
   Genes: COBRAProtein53

4. 6PP-IP5 depyrophosphorylation to IP6, EC 3.6.1.52, 2.7.4.24
   H2O + 6-diphospho-1D-myo-inositol pentakisphosphate ⇌ phosphate + myo-inositol hexakisphosphate  (cytoplasm)
   Genes: YALI1_B17927g or COBRAProtein53

5. 5PP-IP5 pyrophosphorylation to 4,5-PP2-IP4, EC 2.7.4.24
   13 H+_p+1 + phosphate + 5-diphospho-1D-myo-inositol pentakisphosphate ⇌ H2O + 4,5-bis(diphospho)-1D-myo-inositol tetrakisphosphate  (cytoplasm)
   Genes: YALI1_B17927g

6. 5PP-IP5 pyrophosphorylation to 5,6-PP2-IP4, EC 2.7.4.24
   13 H+_p+1 + phosphate + 5-diphospho-1D-myo-inositol pentakisphosphate ⇌ H2O + 5,6-bis(diphospho)-1D-myo-inositol tetrakisphosphate  (cytoplasm)
   Genes: YALI1_B17927g

7. diphosphoinositol-1,3,4,6-tetrakisphosphate diphosphohydrolase
   3 H2O + 5,6-bis(diphospho)-1D-myo-inositol tetrakisphosphate → 6 H+_p+1 + 3 phosphate + myo-inositol 1,3,4,5,6-pentakisphosphate  (cytoplasm)
   Genes: COBRAProtein53

8. diphosphoinositol-1,3,4,6-tetrakisphosphate synthase, EC 2.7.1.158, 2.7.-.-
   5 H+_p+1 + 2 phosphate + ATP + myo-inositol 1,3,4,5,6-pentakisphosphate → 2 H2O + ADP + 5,6-bis(diphospho)-1D-myo-inositol tetrakisphosphate  (cytoplasm)
   Genes: YALI1_F18897g

9. myo-inositol 1-phosphatase, EC 3.1.3.25
   H2O + 1D-myo-inositol 1-phosphate + 2 H+_p+1 → phosphate + myo-inositol  (cytoplasm)
   Genes: YALI1_D05440g

10. 4PP-IP5 pyrophosphorylation to 4,5-PP2-IP4, EC 2.7.-.-
   4-diphospho-1D-myo-inositol pentakisphosphate + ATP → 4,5-bis(diphospho)-1D-myo-inositol tetrakisphosphate + ADP  (cytoplasm)
   Genes: YALI1_F18897g

11. 6PP-IP5 pyrophosphorylation to 5,6-PP2-IP4, EC 2.7.-.-
   ATP + 6-diphospho-1D-myo-inositol pentakisphosphate → ADP + 5,6-bis(diphospho)-1D-myo-inositol tetrakisphosphate  (cytoplasm)
   Genes: YALI1_F18897g

12. myo-inositol-1-phosphate synthase, EC 5.5.1.4
   D-glucose 6-phosphate → 1D-myo-inositol 1-phosphate + 2 H+_p+1  (cytoplasm)
   Genes: YALI1_B05798g

13. phosphatidylinositol 3-kinase, EC 2.7.1.137
   ATP + 1-phosphatidyl-1D-myo-inositol → 1-phosphatidyl-1D-myo-inositol 3-phosphate + ADP + H+_p+1  (vacuolar membrane)
   Genes: YALI1_F13097g or COBRAProtein584

14. 1-phosphatidylinositol-3-phosphate 5-kinase, EC 2.7.1.150
   1-phosphatidyl-1D-myo-inositol 3-phosphate + ATP → 1-phosphatidyl-1D-myo-inositol 3,5-bisphosphate + ADP + H+_p+1  (vacuolar membrane)
   Genes: YALI1_E34425g

15. PI 3,5-P2 phosphatase
   1-phosphatidyl-1D-myo-inositol 3,5-bisphosphate + H2O → 1-phosphatidyl-1D-myo-inositol 3-phosphate + phosphate  (vacuolar membrane)
   Genes: YALI1_E39248g and YALI1_B29562g

16. phosphatidylinositol 4-kinase, EC 2.7.1.67
   ATP + 1-phosphatidyl-1D-myo-inositol → ADP + H+_p+1 + 1-phosphatidyl-1D-myo-inositol 4-phosphate  (vacuolar membrane)
   Genes: COBRAProtein899

17. lysoPI acyltransferase, ER membrane
   acyl-CoA + sn-2-acyl-1-lysophosphatidylinositol ⇌ CoA + 1-phosphatidyl-1D-myo-inositol  (endosomal membrane)
   Genes: YALI1_F04157g

18. PI 4,5-P2 phospholipase C, EC 3.1.4.11
   H2O + 1-phosphatidyl-1D-myo-inositol 4,5-bisphosphate → H+_p+1 + diglyceride + 1D-myo-inositol 1,4,5-trisphosphate  (cytoplasm)
   Genes: YALI1_C05570g

19. PI 3-P phosphatase
   H2O + 1-phosphatidyl-1D-myo-inositol 3-phosphate → phosphate + 1-phosphatidyl-1D-myo-inositol  (endosomal membrane)
   Genes: YALI1_D07665g

20. PI 3-P phosphatase
   H2O + 1-phosphatidyl-1D-myo-inositol 3-phosphate → phosphate + 1-phosphatidyl-1D-myo-inositol  (Golgi membrane)
   Genes: YALI1_D07665g

21. inositolphosphotransferase, EC 4.6.1.13
   mannosylinositol phosphorylceramide A (C24) [Golgi apparatus] + 1-phosphatidyl-1D-myo-inositol [Golgi membrane] → inositol phosphomannosylinositol phosphoceramide A (C24) [Golgi apparatus] + diglyceride [Golgi membrane]
   Genes: YALI1_E19647g Closed in the default model.

22. inositolphosphotransferase, EC 4.6.1.13
   mannosylinositol phosphorylceramide A (C26) [Golgi apparatus] + 1-phosphatidyl-1D-myo-inositol [Golgi membrane] → inositol phosphomannosylinositol phosphoceramide A (C26) [Golgi apparatus] + diglyceride [Golgi membrane]
   Genes: YALI1_E19647g Closed in the default model.

23. inositolphosphotransferase, EC 4.6.1.13
   mannosylinositol phosphorylceramide B' (C24) [Golgi apparatus] + 1-phosphatidyl-1D-myo-inositol [Golgi membrane] → inositol phosphomannosylinositol phosphoceramide B' (C24) [Golgi apparatus] + diglyceride [Golgi membrane]
   Genes: YALI1_E19647g Closed in the default model.

24. Reaction
   mannosylinositol phosphorylceramide B' (C24) + 1D-myo-inositol 1-phosphate + 2 H+_p+1 ⇌ inositol phosphomannosylinositol phosphoceramide B' (C24) + H2O  (Golgi apparatus)
   Genes: COBRAProtein990

25. inositolphosphotransferase, EC 4.6.1.13
   mannosylinositol phosphorylceramide B' (C26) [Golgi apparatus] + 1-phosphatidyl-1D-myo-inositol [Golgi membrane] → inositol phosphomannosylinositol phosphoceramide B' (C26) [Golgi apparatus] + diglyceride [Golgi membrane]
   Genes: YALI1_E19647g Closed in the default model.

26. inositolphosphotransferase, EC 4.6.1.13
   mannosylinositol phosphorylceramide B (C24) [Golgi apparatus] + 1-phosphatidyl-1D-myo-inositol [Golgi membrane] → inositol phosphomannosylinositol phosphoceramide B (C24) [Golgi apparatus] + diglyceride [Golgi membrane]
   Genes: YALI1_E19647g Closed in the default model.

27. inositolphosphotransferase, EC 4.6.1.13
   mannosylinositol phosphorylceramide B (C26) [Golgi apparatus] + 1-phosphatidyl-1D-myo-inositol [Golgi membrane] → inositol phosphomannosylinositol phosphoceramide B (C26) [Golgi apparatus] + diglyceride [Golgi membrane]
   Genes: YALI1_E19647g Closed in the default model.

28. inositolphosphotransferase, EC 4.6.1.13
   mannosylinositol phosphorylceramide C (C24) [Golgi apparatus] + 1-phosphatidyl-1D-myo-inositol [Golgi membrane] → inositol phosphomannosylinositol phosphoceramide C (C24) [Golgi apparatus] + diglyceride [Golgi membrane]
   Genes: YALI1_E19647g Closed in the default model.

29. inositolphosphotransferase, EC 4.6.1.13
   mannosylinositol phosphorylceramide C (C26) [Golgi apparatus] + 1-phosphatidyl-1D-myo-inositol [Golgi membrane] → inositol phosphomannosylinositol phosphoceramide C (C26) [Golgi apparatus] + diglyceride [Golgi membrane]
   Genes: YALI1_E19647g Closed in the default model.

30. inositolphosphotransferase, EC 4.6.1.13
   mannosylinositol phosphorylceramide D (C24) [Golgi apparatus] + 1-phosphatidyl-1D-myo-inositol [Golgi membrane] → inositol phosphomannosylinositol phosphoceramide D (C24) [Golgi apparatus] + diglyceride [Golgi membrane]
   Genes: YALI1_E19647g Closed in the default model.

31. inositolphosphotransferase, EC 4.6.1.13
   mannosylinositol phosphorylceramide D (C26) [Golgi apparatus] + 1-phosphatidyl-1D-myo-inositol [Golgi membrane] → inositol phosphomannosylinositol phosphoceramide D (C26) [Golgi apparatus] + diglyceride [Golgi membrane]
   Genes: YALI1_E19647g Closed in the default model.

32. IPC synthase, EC 4.6.1.13
   ceramide-2'-(C24) [Golgi apparatus] + 1-phosphatidyl-1D-myo-inositol [Golgi membrane] → diglyceride [Golgi membrane] + inositol-P-ceramide B'-(C24) [Golgi apparatus]
   Genes: YALI1_E19647g Closed in the default model.

33. IPC synthase, EC 4.6.1.13
   ceramide-2'-(C26) [Golgi apparatus] + 1-phosphatidyl-1D-myo-inositol [Golgi membrane] → diglyceride [Golgi membrane] + inositol-P-ceramide B'-(C26) [Golgi apparatus]
   Genes: YALI1_E19647g Closed in the default model.

34. IPC synthase, EC 4.6.1.13
   ceramide-3-(C24) [Golgi apparatus] + 1-phosphatidyl-1D-myo-inositol [Golgi membrane] → diglyceride [Golgi membrane] + inositol-P-ceramide C-(C24) [Golgi apparatus]
   Genes: YALI1_E19647g Closed in the default model.

35. IPC synthase, EC 4.6.1.13
   ceramide-3-(C26) [Golgi apparatus] + 1-phosphatidyl-1D-myo-inositol [Golgi membrane] → diglyceride [Golgi membrane] + inositol-P-ceramide C-(C26) [Golgi apparatus]
   Genes: YALI1_E19647g Closed in the default model.

36. IPC synthase, EC 4.6.1.13
   ceramide-1-(C24) [Golgi apparatus] + 1-phosphatidyl-1D-myo-inositol [Golgi membrane] → diglyceride [Golgi membrane] + inositol-P-ceramide A-(C24) [Golgi apparatus]
   Genes: YALI1_E19647g Closed in the default model.

37. IPC synthase, EC 4.6.1.13
   ceramide-1-(C26) [Golgi apparatus] + 1-phosphatidyl-1D-myo-inositol [Golgi membrane] → diglyceride [Golgi membrane] + inositol-P-ceramide A-(C26) [Golgi apparatus]
   Genes: YALI1_E19647g Closed in the default model.

38. IPC synthase, EC 4.6.1.13
   ceramide-2-(C24) [Golgi apparatus] + 1-phosphatidyl-1D-myo-inositol [Golgi membrane] → diglyceride [Golgi membrane] + inositol-P-ceramide B-(C24) [Golgi apparatus]
   Genes: YALI1_E19647g Closed in the default model.

39. IPC synthase, EC 4.6.1.13
   ceramide-2-(C26) [Golgi apparatus] + 1-phosphatidyl-1D-myo-inositol [Golgi membrane] → diglyceride [Golgi membrane] + inositol-P-ceramide B-(C26) [Golgi apparatus]
   Genes: YALI1_E19647g Closed in the default model.

40. IPC synthase, EC 4.6.1.13
   ceramide-4-(C24) [Golgi apparatus] + 1-phosphatidyl-1D-myo-inositol [Golgi membrane] → diglyceride [Golgi membrane] + inositol-P-ceramide D-(C24) [Golgi apparatus]
   Genes: YALI1_E19647g Closed in the default model.

41. IPC synthase, EC 4.6.1.13
   ceramide-4-(C26) [Golgi apparatus] + 1-phosphatidyl-1D-myo-inositol [Golgi membrane] → diglyceride [Golgi membrane] + inositol-P-ceramide D-(C26) [Golgi apparatus]
   Genes: YALI1_E19647g Closed in the default model.

42. phosphatidylinositol 4-kinase, EC 2.7.1.67
   ATP + 1-phosphatidyl-1D-myo-inositol → H+_p+1 + ADP + 1-phosphatidyl-1D-myo-inositol 4-phosphate  (Golgi membrane)
   Genes: YALI1_B03719g or YALI1_E18242g

43. PI 4-P phosphatase
   H2O + 1-phosphatidyl-1D-myo-inositol 4-phosphate → phosphate + 1-phosphatidyl-1D-myo-inositol  (Golgi membrane)
   Genes: YALI1_D07665g

44. PI 3,5-P2 phosphatase, EC 3.1.3.36
   H2O + 1-phosphatidyl-1D-myo-inositol 3,5-bisphosphate → phosphate + 1-phosphatidyl-1D-myo-inositol 3-phosphate  (cytoplasm)
   Genes: YALI1_D08205g

45. PI 3-P phosphatase, EC 3.1.3.36
   H2O + 1-phosphatidyl-1D-myo-inositol 3-phosphate → phosphate + 1-phosphatidyl-1D-myo-inositol  (cytoplasm)
   Genes: YALI1_D08205g or COBRAProtein918

46. 1-Phosphatidyl-D-myo-inositol inositolphosphohydrolase, EC 4.6.1.13, 3.1.4.11, 3.1.4.3
   100 H2O + 1-phosphatidyl-1D-myo-inositol → 100 H+_p+1 + 100 1D-myo-inositol 1-phosphate + 1,2-Diacyl-sn-glycerol  (cytoplasm)
   Genes: YALI1_D13510g

47. PI 4,5-P2 phosphatase, EC 3.1.3.36
   H2O + 1-phosphatidyl-1D-myo-inositol 4,5-bisphosphate → phosphate + 1-phosphatidyl-1D-myo-inositol 4-phosphate  (cytoplasm)
   Genes: YALI1_D08205g

48. PI 4-P phosphatase, EC 3.1.3.36
   H2O + 1-phosphatidyl-1D-myo-inositol 4-phosphate → phosphate + 1-phosphatidyl-1D-myo-inositol  (cytoplasm)
   Genes: YALI1_D08205g

49. PI 4,5-P2 phosphatase
   H2O + 1-phosphatidyl-1D-myo-inositol 4,5-bisphosphate → phosphate + 1-phosphatidyl-1D-myo-inositol 4-phosphate  (endosomal membrane)
   Genes: YALI1_F16045g

50. PI 4-P phosphatase
   H2O + 1-phosphatidyl-1D-myo-inositol 4-phosphate → phosphate + 1-phosphatidyl-1D-myo-inositol  (endosomal membrane)
   Genes: YALI1_D07665g

51. phosphatidylinositol 4-kinase, EC 2.7.1.67
   ATP + 1-phosphatidyl-1D-myo-inositol → H+_p+1 + ADP + 1-phosphatidyl-1D-myo-inositol 4-phosphate  (nucleus)
   Genes: YALI1_B03719g

52. phosphatidylinositol-4-phosphate 5-kinase, EC 2.7.1.68
   ATP + 1-phosphatidyl-1D-myo-inositol 4-phosphate → H+_p+1 + ADP + 1-phosphatidyl-1D-myo-inositol 4,5-bisphosphate  (nucleus)
   Genes: YALI1_F30903g

53. PI 4,5-P2 phospholipase C, EC 3.1.4.11
   H2O + 1-phosphatidyl-1D-myo-inositol 4,5-bisphosphate → H+_p+1 + 1D-myo-inositol 1,4,5-trisphosphate + diglyceride  (nucleus)
   Genes: YALI1_C05570g

54. inositol-1,3,4,5,6-pentakisphosphate 2-kinase, EC 2.7.1.158
   ATP + H+_p+1 + myo-inositol 1,3,4,5,6-pentakisphosphate → ADP + myo-inositol hexakisphosphate  (nucleus)
   Genes: COBRAProtein446

55. inositol-1,3,4,5-triphosphate 6-kinase, nucleus, EC 2.7.-.-
   ATP + H+_p+1 + 1D-myo-inositol 1,3,4,5-tetrakisphosphate → myo-inositol 1,3,4,5,6-pentakisphosphate + ADP  (nucleus)
   Genes: YALI1_B14978g

56. inositol-1,4,5,6- tetrakisphosphate 3-kinase, nucleus, EC 2.7.1.151, 2.7.-.-
   ATP + H+_p+1 + 1D-myo-inositol 1,4,5,6-tetrakisphosphate → myo-inositol 1,3,4,5,6-pentakisphosphate + ADP  (nucleus)
   Genes: YALI1_B14978g

57. inositol-1,4,5-triphosphate 6-kinase, nucleus, EC 2.7.1.151, 2.7.-.-
   ATP + 1D-myo-inositol 1,4,5-trisphosphate → 8 H+_p+1 + ADP + 1D-myo-inositol 1,4,5,6-tetrakisphosphate  (nucleus)
   Genes: YALI1_B14978g

58. inositol-1,4,5-trisphosphate 3-kinase, nucleus, EC 2.7.1.127, 2.7.-.-
   ATP + 1D-myo-inositol 1,4,5-trisphosphate → 8 H+_p+1 + ADP + 1D-myo-inositol 1,3,4,5-tetrakisphosphate  (nucleus)
   Genes: YALI1_B14978g

59. Reaction, EC 3.1.1.5
   sn-glycero-3-phosphocholine + fatty acid → 1-acylglycerophosphocholine  (extracellular)
   Genes: YALI1_F25649g or YALI1_F18979g or YALI1_E19263g or YALI1_D10495g or COBRAProtein910

60. Reaction
   GDP-alpha-D-mannose + inositol-P-ceramide B' (C24) ⇌ mannosylinositol phosphorylceramide B' (C24)  (Golgi apparatus)
   Genes: COBRAProtein989

61. 1-phosphatidylinositol-3-phosphate 5-kinase, EC 2.7.1.150, 2.7.1.68
   1-phosphatidyl-1D-myo-inositol 3-phosphate + ATP → 1-phosphatidyl-1D-myo-inositol 3,5-bisphosphate + ADP + H+_p+1  (endosome)
   Genes: YALI1_F30903g

62. PI 3,5-P2 phosphatase, EC 3.1.3.36
   1-phosphatidyl-1D-myo-inositol 3,5-bisphosphate + H2O → 1-phosphatidyl-1D-myo-inositol 3-phosphate + phosphate  (endosome)
   Genes: YALI1_D08205g

63. PI 3-P phosphatase, EC 3.1.3.36
   1-phosphatidyl-1D-myo-inositol 3-phosphate + H2O → phosphate + 1-phosphatidyl-1D-myo-inositol  (endosome)
   Genes: YALI1_D08205g

64. phosphatidylinositol 4-kinase, EC 2.7.1.67
   ATP + 1-phosphatidyl-1D-myo-inositol → ADP + H+_p+1 + 1-phosphatidyl-1D-myo-inositol 4-phosphate  (endosome)
   Genes: YALI1_E33150g or COBRAProtein899

65. phosphatidylinositol-4-phosphate 5-kinase, EC 2.7.1.68
   ATP + 1-phosphatidyl-1D-myo-inositol 4-phosphate → ADP + H+_p+1 + 1-phosphatidyl-1D-myo-inositol 4,5-bisphosphate  (endosome)
   Genes: YALI1_F30903g

66. PI 4,5-P2 phosphatase, EC 3.1.3.36
   H2O + 1-phosphatidyl-1D-myo-inositol 4,5-bisphosphate → phosphate + 1-phosphatidyl-1D-myo-inositol 4-phosphate  (endosome)
   Genes: YALI1_D08205g

67. PI 4-P phosphatase, EC 3.1.3.36
   H2O + 1-phosphatidyl-1D-myo-inositol 4-phosphate → phosphate + 1-phosphatidyl-1D-myo-inositol  (endosome)
   Genes: YALI1_D08205g

68. PI phospholipase B, EC 3.1.1.5
   H2O + 1-phosphatidyl-1D-myo-inositol → H+_p+1 + fatty acid + 1-acylglycerophosphoinositol  (endosome)
   Genes: YALI1_E19263g or YALI1_D10495g or COBRAProtein910 or COBRAProtein913